A KEGG organism pathway
Organism: Fusobacterium vincentii 3_1_36A2 (Prokaryotes > Bacteria > Fusobacteriota > Fusobacterium)
Projected from a reference pathway through KEGG orthologs, so not all of it need apply to this organism.

[Reaction sequence 1]
1. Acetyl-[acyl-carrier protein] + Malonyl-[acyl-carrier protein] => Acetoacetyl-[acp]. Acetyl-[acyl-carrier protein] + Malonyl-[acyl-carrier protein] <=> Acetoacetyl-[acp] + CO2 + Acyl-carrier protein (R04355, EC 2.3.1.179). Catalysed by 3-oxoacyl-[acyl-carrier-protein] synthase II: HMPREF0946_01534.
2. Acetoacetyl-[acp] => (3R)-3-Hydroxybutanoyl-[acyl-carrier protein]. (3R)-3-Hydroxybutanoyl-[acyl-carrier protein] + NADP+ <=> Acetoacetyl-[acp] + NADPH + H+ (R04533, EC 1.1.1.100). Catalysed by 3-oxoacyl-[acyl-carrier protein] reductase: HMPREF0946_00047.
3. (3R)-3-Hydroxybutanoyl-[acyl-carrier protein] => But-2-enoyl-[acyl-carrier protein]. (3R)-3-Hydroxybutanoyl-[acyl-carrier protein] <=> But-2-enoyl-[acyl-carrier protein] + H2O (R04428, EC 4.2.1.59). Catalysed by 3-hydroxyacyl-[acyl-carrier-protein] dehydratase: HMPREF0946_00124.
4. But-2-enoyl-[acyl-carrier protein] => Butyryl-[acp]. Butyryl-[acp] + NAD+ <=> But-2-enoyl-[acyl-carrier protein] + NADH + H+ (R04429, EC 1.3.1.9). Catalysed by enoyl-[acyl-carrier protein] reductase II: HMPREF0946_01510.
5. Butyryl-[acp] + Malonyl-[acyl-carrier protein] => 3-Oxohexanoyl-[acp]. Butyryl-[acp] + Malonyl-[acyl-carrier protein] <=> 3-Oxohexanoyl-[acp] + CO2 + Acyl-carrier protein (R04952, EC 2.3.1.179). Catalysed by 3-oxoacyl-[acyl-carrier-protein] synthase II: HMPREF0946_01534.
6. 3-Oxohexanoyl-[acp] => (3R)-3-Hydroxyhexanoyl-[acyl-carrier protein]. (3R)-3-Hydroxyhexanoyl-[acyl-carrier protein] + NADP+ <=> 3-Oxohexanoyl-[acp] + NADPH + H+ (R04953, EC 1.1.1.100). Catalysed by 3-oxoacyl-[acyl-carrier protein] reductase: HMPREF0946_00047.
7. (3R)-3-Hydroxyhexanoyl-[acyl-carrier protein] => trans-Hex-2-enoyl-[acp]. (3R)-3-Hydroxyhexanoyl-[acyl-carrier protein] <=> trans-Hex-2-enoyl-[acp] + H2O (R04954, EC 4.2.1.59). Catalysed by 3-hydroxyacyl-[acyl-carrier-protein] dehydratase: HMPREF0946_00124.
8. trans-Hex-2-enoyl-[acp] => Hexanoyl-[acp]. Hexanoyl-[acp] + NAD+ <=> trans-Hex-2-enoyl-[acp] + NADH + H+ (R04955, EC 1.3.1.9). Catalysed by enoyl-[acyl-carrier protein] reductase II: HMPREF0946_01510.
9. Hexanoyl-[acp] + Malonyl-[acyl-carrier protein] => 3-Oxooctanoyl-[acp]. Hexanoyl-[acp] + Malonyl-[acyl-carrier protein] <=> 3-Oxooctanoyl-[acp] + CO2 + Acyl-carrier protein (R04957, EC 2.3.1.179). Catalysed by 3-oxoacyl-[acyl-carrier-protein] synthase II: HMPREF0946_01534.
10. 3-Oxooctanoyl-[acp] => (3R)-3-Hydroxyoctanoyl-[acyl-carrier protein]. (3R)-3-Hydroxyoctanoyl-[acyl-carrier protein] + NADP+ <=> 3-Oxooctanoyl-[acp] + NADPH + H+ (R04536, EC 1.1.1.100). Catalysed by 3-oxoacyl-[acyl-carrier protein] reductase: HMPREF0946_00047.
11. (3R)-3-Hydroxyoctanoyl-[acyl-carrier protein] => trans-Oct-2-enoyl-[acp]. (3R)-3-Hydroxyoctanoyl-[acyl-carrier protein] <=> trans-Oct-2-enoyl-[acp] + H2O (R04537, EC 4.2.1.59). Catalysed by 3-hydroxyacyl-[acyl-carrier-protein] dehydratase: HMPREF0946_00124.
12. trans-Oct-2-enoyl-[acp] => Octanoyl-[acp]. Octanoyl-[acp] + NAD+ <=> trans-Oct-2-enoyl-[acp] + NADH + H+ (R04958, EC 1.3.1.9). Catalysed by enoyl-[acyl-carrier protein] reductase II: HMPREF0946_01510.
13. Octanoyl-[acp] + Malonyl-[acyl-carrier protein] => 3-Oxodecanoyl-[acp]. Octanoyl-[acp] + Malonyl-[acyl-carrier protein] <=> 3-Oxodecanoyl-[acp] + CO2 + Acyl-carrier protein (R04960, EC 2.3.1.179). Catalysed by 3-oxoacyl-[acyl-carrier-protein] synthase II: HMPREF0946_01534.
14. 3-Oxodecanoyl-[acp] => (3R)-3-Hydroxydecanoyl-[acyl-carrier protein]. (3R)-3-Hydroxydecanoyl-[acyl-carrier protein] + NADP+ <=> 3-Oxodecanoyl-[acp] + NADPH (R04534, EC 1.1.1.100). Catalysed by 3-oxoacyl-[acyl-carrier protein] reductase: HMPREF0946_00047.
15. (3R)-3-Hydroxydecanoyl-[acyl-carrier protein] => trans-Dec-2-enoyl-[acp]. (3R)-3-Hydroxydecanoyl-[acyl-carrier protein] <=> trans-Dec-2-enoyl-[acp] + H2O (R04535, EC 4.2.1.59). Catalysed by 3-hydroxyacyl-[acyl-carrier-protein] dehydratase: HMPREF0946_00124.
16. trans-Dec-2-enoyl-[acp] => Decanoyl-[acp]. Decanoyl-[acp] + NAD+ <=> trans-Dec-2-enoyl-[acp] + NADH + H+ (R04961, EC 1.3.1.9). Catalysed by enoyl-[acyl-carrier protein] reductase II: HMPREF0946_01510.
17. Decanoyl-[acp] + Malonyl-[acyl-carrier protein] => 3-Oxododecanoyl-[acp]. Decanoyl-[acp] + Malonyl-[acyl-carrier protein] <=> 3-Oxododecanoyl-[acp] + CO2 + Acyl-carrier protein (R04963, EC 2.3.1.179). Catalysed by 3-oxoacyl-[acyl-carrier-protein] synthase II: HMPREF0946_01534.
18. 3-Oxododecanoyl-[acp] => (3R)-3-Hydroxydodecanoyl-[acyl-carrier protein]. (3R)-3-Hydroxydodecanoyl-[acyl-carrier protein] + NADP+ <=> 3-Oxododecanoyl-[acp] + NADPH + H+ (R04964, EC 1.1.1.100). Catalysed by 3-oxoacyl-[acyl-carrier protein] reductase: HMPREF0946_00047.
19. (3R)-3-Hydroxydodecanoyl-[acyl-carrier protein] => trans-Dodec-2-enoyl-[acp]. (3R)-3-Hydroxydodecanoyl-[acyl-carrier protein] <=> trans-Dodec-2-enoyl-[acp] + H2O (R04965, EC 4.2.1.59). Catalysed by 3-hydroxyacyl-[acyl-carrier-protein] dehydratase: HMPREF0946_00124.
20. trans-Dodec-2-enoyl-[acp] => Dodecanoyl-[acyl-carrier protein]. Dodecanoyl-[acyl-carrier protein] + NAD+ <=> trans-Dodec-2-enoyl-[acp] + NADH + H+ (R04724, EC 1.3.1.9). Catalysed by enoyl-[acyl-carrier protein] reductase II: HMPREF0946_01510.
21. Dodecanoyl-[acyl-carrier protein] + Malonyl-[acyl-carrier protein] => 3-Oxotetradecanoyl-[acp]. Dodecanoyl-[acyl-carrier protein] + Malonyl-[acyl-carrier protein] <=> 3-Oxotetradecanoyl-[acp] + CO2 + Acyl-carrier protein (R04726, EC 2.3.1.179). Catalysed by 3-oxoacyl-[acyl-carrier-protein] synthase II: HMPREF0946_01534.
22. 3-Oxotetradecanoyl-[acp] => (3R)-3-Hydroxytetradecanoyl-[acyl-carrier protein]. (3R)-3-Hydroxytetradecanoyl-[acyl-carrier protein] + NADP+ <=> 3-Oxotetradecanoyl-[acp] + NADPH + H+ (R04566, EC 1.1.1.100). Catalysed by 3-oxoacyl-[acyl-carrier protein] reductase: HMPREF0946_00047.
23. (3R)-3-Hydroxytetradecanoyl-[acyl-carrier protein] => trans-Tetradec-2-enoyl-[acp]. (3R)-3-Hydroxytetradecanoyl-[acyl-carrier protein] <=> trans-Tetradec-2-enoyl-[acp] + H2O (R04568, EC 4.2.1.59). Catalysed by 3-hydroxyacyl-[acyl-carrier-protein] dehydratase: HMPREF0946_00124.
24. trans-Tetradec-2-enoyl-[acp] => Tetradecanoyl-[acp]. Tetradecanoyl-[acp] + NAD+ <=> trans-Tetradec-2-enoyl-[acp] + NADH + H+ (R04966, EC 1.3.1.9). Catalysed by enoyl-[acyl-carrier protein] reductase II: HMPREF0946_01510.
25. Tetradecanoyl-[acp] + Malonyl-[acyl-carrier protein] => 3-Oxohexadecanoyl-[acp]. Tetradecanoyl-[acp] + Malonyl-[acyl-carrier protein] <=> 3-Oxohexadecanoyl-[acp] + CO2 + Acyl-carrier protein (R04968, EC 2.3.1.179). Catalysed by 3-oxoacyl-[acyl-carrier-protein] synthase II: HMPREF0946_01534.
26. 3-Oxohexadecanoyl-[acp] => (3R)-3-Hydroxypalmitoyl-[acyl-carrier protein]. (3R)-3-Hydroxypalmitoyl-[acyl-carrier protein] + NADP+ <=> 3-Oxohexadecanoyl-[acp] + NADPH + H+ (R04543, EC 1.1.1.100). Catalysed by 3-oxoacyl-[acyl-carrier protein] reductase: HMPREF0946_00047.
27. (3R)-3-Hydroxypalmitoyl-[acyl-carrier protein] => trans-Hexadec-2-enoyl-[acp]. (3R)-3-Hydroxypalmitoyl-[acyl-carrier protein] <=> trans-Hexadec-2-enoyl-[acp] + H2O (R04544, EC 4.2.1.59). Catalysed by 3-hydroxyacyl-[acyl-carrier-protein] dehydratase: HMPREF0946_00124.
28. trans-Hexadec-2-enoyl-[acp] => Hexadecanoyl-[acp]. Hexadecanoyl-[acp] + NAD+ <=> trans-Hexadec-2-enoyl-[acp] + NADH + H+ (R04969, EC 1.3.1.9). Catalysed by enoyl-[acyl-carrier protein] reductase II: HMPREF0946_01510.

[Reaction sequence 2 (genes listed for only part of it)]
1. Acetyl-CoA => Malonyl-CoA. ATP + Acetyl-CoA + HCO3- <=> ADP + Orthophosphate + Malonyl-CoA (R00742, EC 6.4.1.2). Catalysed by acetyl-CoA carboxylase carboxyl transferase subunit alpha: HMPREF0946_01976; acetyl-CoA carboxylase carboxyl transferase subunit beta: HMPREF0946_01977.
2. Malonyl-CoA => Malonyl-[acyl-carrier protein]. Malonyl-CoA + Acyl-carrier protein <=> CoA + Malonyl-[acyl-carrier protein] (R01626, EC 2.3.1.39). Catalysed by [acyl-carrier-protein] S-malonyltransferase: HMPREF0946_01536.
3. From the substrate of step 1: Acetyl-CoA => Acetyl-[acyl-carrier protein]. Reaction R01624. No gene is listed for this step.
4. Acetyl-[acyl-carrier protein] + Malonyl-[acyl-carrier protein] => Acetoacetyl-[acp]. Reaction R04355 (HMPREF0946_01534), as in step 1 of reaction sequence 1.
  Alternative to steps 3-4: Acetyl-CoA + Malonyl-[acyl-carrier protein] => Acetoacetyl-[acp]. Acetyl-CoA + Malonyl-[acyl-carrier protein] <=> Acetoacetyl-[acp] + CoA + CO2 (R10707, EC 2.3.1.180). Catalysed by 3-oxoacyl-[acyl-carrier-protein] synthase III: HMPREF0946_01537, HMPREF0946_01598.

[Further reactions]
  Hexanoyl-CoA => trans-Hex-2-enoyl-CoA. Hexanoyl-CoA + FAD <=> trans-Hex-2-enoyl-CoA + FADH2 (R04751, EC 1.3.8.1). Catalysed by butyryl-CoA dehydrogenase: HMPREF0946_00268.
  3-Oxohexanoyl-CoA <=> Butanoyl-CoA + Acetyl-CoA. Acetyl-CoA + Butanoyl-CoA <=> CoA + 3-Oxohexanoyl-CoA (R01177, EC 2.3.1.9). Catalysed by acetyl-CoA C-acetyltransferase: HMPREF0946_00048.
  Butanoyl-CoA <=> Crotonoyl-CoA. Butanoyl-CoA + FAD <=> FADH2 + Crotonoyl-CoA (R01175, EC 1.3.8.1). Catalysed by butyryl-CoA dehydrogenase: HMPREF0946_00268.
  Acetoacetyl-CoA <=> Acetyl-CoA. 2 Acetyl-CoA <=> CoA + Acetoacetyl-CoA (R00238, EC 2.3.1.9). Catalysed by acetyl-CoA C-acetyltransferase: HMPREF0946_00048.
  Hexadecanoic acid => Palmitoyl-CoA. ATP + Hexadecanoic acid + CoA <=> AMP + Palmitoyl-CoA + Diphosphate (R01280, EC 6.2.1.3). Catalysed by long-chain-fatty-acid---CoA ligase: HMPREF0946_00336, HMPREF0946_00567.
  Hexadecanoyl-[acp] => 3-Oxostearoyl-[acp]. Hexadecanoyl-[acp] + Malonyl-[acyl-carrier protein] <=> 3-Oxostearoyl-[acp] + Acyl-carrier protein + CO2 (R07762, EC 2.3.1.179). Catalysed by 3-oxoacyl-[acyl-carrier-protein] synthase II: HMPREF0946_01534.
  3-Oxostearoyl-[acp] => (3R)-3-Hydroxyoctadecanoyl-[acyl-carrier protein]. 3-Oxostearoyl-[acp] + NADPH + H+ <=> (3R)-3-Hydroxyoctadecanoyl-[acyl-carrier protein] + NADP+ (R07763, EC 1.1.1.100). Catalysed by 3-oxoacyl-[acyl-carrier protein] reductase: HMPREF0946_00047.
  (3R)-3-Hydroxyoctadecanoyl-[acyl-carrier protein] => (2E)-Octadecenoyl-[acp]. (3R)-3-Hydroxyoctadecanoyl-[acyl-carrier protein] <=> (2E)-Octadecenoyl-[acp] + H2O (R07764, EC 2.3.1.-, 4.2.1.-). Catalysed by 3-hydroxyacyl-[acyl-carrier-protein] dehydratase: HMPREF0946_00124.
  (2E)-Octadecenoyl-[acp] => Octadecanoyl-[acyl-carrier protein]. (2E)-Octadecenoyl-[acp] + NADH + H+ <=> Octadecanoyl-[acyl-carrier protein] + NAD+ (R07765, EC 1.3.1.9). Catalysed by enoyl-[acyl-carrier protein] reductase II: HMPREF0946_01510.

Name of this pathway: Fatty acid metabolism - Fusobacterium vincentii 3_1_36A2
KEGG pathway fnc01212
Class: Pathway map

[Modules complete in this genome]
  beta-Oxidation, acyl-CoA synthesis (M00086)
  Fatty acid biosynthesis, elongation (M00083)
